Leptolyngbya_sp.O-77 (paromita98/RECONSTRUCTION-OF-GENOME-SCALE-METABOLIC-MODEL), a genome-scale metabolic model of an organism or community that the file does not name: subsystems with one or two reactions (part 2 of 5)

L-lyxonate degradation
- H2O + NADP + 2,5-Dioxopentanoate <=> 2 H+ + 2-Oxoglutarate + NADPH in the cytosol. 2,5-dioxopentanoate:NADP+ 5-oxidoreductase (EC 1.2.1.26), encoded by NZ_AP017367_1_1610147_1608759 or NZ_AP017367_1_2937659_2939098 or NZ_AP017367_1_3377048_3378463 or NZ_AP017367_1_3406301_3404772 or NZ_AP017367_1_834829_833447.

D-xylose degradation V
- H2O + NADP + 2,5-Dioxopentanoate <=> 2 H+ + 2-Oxoglutarate + NADPH in the cytosol. 2,5-dioxopentanoate:NADP+ 5-oxidoreductase (EC 1.2.1.26), encoded by NZ_AP017367_1_1610147_1608759 or NZ_AP017367_1_2937659_2939098 or NZ_AP017367_1_3377048_3378463 or NZ_AP017367_1_3406301_3404772 or NZ_AP017367_1_834829_833447.
- D-Xylonate => H2O + 2-Dehydro-3-deoxy-D-xylonate in the cytosol. D-Xylonate hydro-lyase (EC 4.2.1.82), encoded by NZ_AP017367_1_753655_751985.

FeMo cofactor biosynthesis
- H+ + CoA + Homocitrate <=> H2O + 2-Oxoglutarate + Acetyl-CoA in the cytosol. acetyl-CoA:2-oxoglutarate C-acetyltransferase (thioester-hydrolysing, carboxymethyl forming) (EC 2.3.3.14, 4.1.3.21), encoded by NZ_AP017367_1_5241437_5240370.

oxalate degradation IV
- 2 H+ + O2 + Oxalate => 2 CO2 + H2O2 in the cytosol. oxalate:oxygen oxidoreductase (EC 1.2.3.4), encoded by NZ_AP017367_1_5063446_5064894.

UDP-alpha-D-glucuronate biosynthesis (from UDP-glucose)
- H2O + 2 NAD + UDP-glucose <=> 3 H+ + 2 NADH + UDPglucuronate in the cytosol. UDP-glucose:NAD+ 6-oxidoreductase (EC 1.1.1.22), encoded by NZ_AP017367_1_3296351_3294978.

teichuronic acid biosynthesis (B. subtilis 168)
- H2O + 2 NAD + UDP-glucose <=> 3 H+ + 2 NADH + UDPglucuronate in the cytosol. UDP-glucose:NAD+ 6-oxidoreductase (EC 1.1.1.22), encoded by NZ_AP017367_1_3296351_3294978.
- UDP-N-acetylglucosamine <=> UDP-N-acetyl-D-galactosamine in the cytosol. UDP-N-acetyl-D-glucosamine 4-epimerase (EC 5.1.3.2), encoded by NZ_AP017367_1_220727_221689.

glycine degradation (Stickland reaction)
- ATP + Acetate <=> ADP + Acetylphosphate in the cytosol. ATP:acetate phosphotransferase (EC 2.7.2.1), encoded by NZ_AP017367_1_369981_371189.

glycine biosynthesis III
- Glyoxalate + L-Alanine => Pyruvate + Glycine in the cytosol. L-Alanine:glyoxylate aminotransferase (EC 2.6.1.44), encoded by NZ_AP017367_1_2435402_2436535.

L-alanine degradation IV
- H2O + NAD + L-Alanine => H+ + Pyruvate + NH3 + NADH in the cytosol. L-Alanine:NAD+ oxidoreductase (deaminating) (EC 1.4.1.1), encoded by NZ_AP017367_1_4510150_4509080.

L-alanine degradation I
- L-Alanine <=> D-Alanine in the cytosol. alanine racemase (EC 5.1.1.10, 5.1.1.1), encoded by NZ_AP017367_1_1211290_1212405.

ansatrienin biosynthesis
- L-Alanine <=> D-Alanine in the cytosol. alanine racemase (EC 5.1.1.10, 5.1.1.1), encoded by NZ_AP017367_1_1211290_1212405.

PWY-8072
- L-Alanine <=> D-Alanine in the cytosol. alanine racemase (EC 5.1.1.10, 5.1.1.1), encoded by NZ_AP017367_1_1211290_1212405.

adipate biosynthesis
- ATP + CoA + Succinate <=> Phosphate + ADP + Succinyl-CoA in the cytosol. Succinate:CoA ligase (ADP-forming) (EC 6.2.1.5), encoded by NZ_AP017367_1_2642024_2642890.
- H+ + ATP + CoA + Itaconate <=> Phosphate + ADP + Itaconyl-CoA in the cytosol. Itaconate:CoA ligase (ADP-forming) (EC 6.2.1.5), encoded by NZ_AP017367_1_2642024_2642890.

adipate degradation
- ATP + CoA + Succinate <=> Phosphate + ADP + Succinyl-CoA in the cytosol. Succinate:CoA ligase (ADP-forming) (EC 6.2.1.5), encoded by NZ_AP017367_1_2642024_2642890.
- H+ + ATP + CoA + Itaconate <=> Phosphate + ADP + Itaconyl-CoA in the cytosol. Itaconate:CoA ligase (ADP-forming) (EC 6.2.1.5), encoded by NZ_AP017367_1_2642024_2642890.

UDP-N-acetyl-D-galactosamine biosynthesis I
- UDP-N-acetylglucosamine <=> UDP-N-acetyl-D-galactosamine in the cytosol. UDP-N-acetyl-D-glucosamine 4-epimerase (EC 5.1.3.2), encoded by NZ_AP017367_1_220727_221689.

6-hydroxymethyl-dihydropterin diphosphate biosynthesis III (Chlamydia)
- 3 H2O + GTP => PPi + 3 H+ + Formate + 2,5-Diamino-6-(5'-phosphoribosylamino)-4-pyrimidineone in the cytosol. GTP 7,8-8,9-dihydrolase (diphosphate-forming) (EC 3.5.4.25), encoded by NZ_AP017367_1_3371442_3369886.
- Dihydroneopterin => Glycolaldehyde + 6-hydroxymethyl dihydropterin in the cytosol. 2-amino-4-hydroxy-6-(D-erythro-1,2,3-trihydroxypropyl)-7,8-dihydropteridine glycolaldehyde-lyase (EC 4.1.2.25), no gene assigned.

3-dehydroquinate biosynthesis II (archaea)
- ATP + L-Aspartate <=> ADP + 4-Phospho-L-aspartate in the cytosol. ATP:L-aspartate 4-phosphotransferase (EC 2.7.2.4), no gene assigned.
- Phosphate + NADP + L-Aspartate4-semialdehyde <=> H+ + NADPH + 4-Phospho-L-aspartate in the cytosol. L-Aspartate-4-semialdehyde:NADP+ oxidoreductase (phosphorylating) (EC 1.2.1.11), encoded by NZ_AP017367_1_4142046_4141057.

spermidine biosynthesis II
- ATP + L-Aspartate <=> ADP + 4-Phospho-L-aspartate in the cytosol. ATP:L-aspartate 4-phosphotransferase (EC 2.7.2.4), no gene assigned.
- Phosphate + NADP + L-Aspartate4-semialdehyde <=> H+ + NADPH + 4-Phospho-L-aspartate in the cytosol. L-Aspartate-4-semialdehyde:NADP+ oxidoreductase (phosphorylating) (EC 1.2.1.11), encoded by NZ_AP017367_1_4142046_4141057.

grixazone biosynthesis
- ATP + L-Aspartate <=> ADP + 4-Phospho-L-aspartate in the cytosol. ATP:L-aspartate 4-phosphotransferase (EC 2.7.2.4), no gene assigned.
- Phosphate + NADP + L-Aspartate4-semialdehyde <=> H+ + NADPH + 4-Phospho-L-aspartate in the cytosol. L-Aspartate-4-semialdehyde:NADP+ oxidoreductase (phosphorylating) (EC 1.2.1.11), encoded by NZ_AP017367_1_4142046_4141057.

platensimycin biosynthesis
- ATP + L-Aspartate <=> ADP + 4-Phospho-L-aspartate in the cytosol. ATP:L-aspartate 4-phosphotransferase (EC 2.7.2.4), no gene assigned.
- Phosphate + NADP + L-Aspartate4-semialdehyde <=> H+ + NADPH + 4-Phospho-L-aspartate in the cytosol. L-Aspartate-4-semialdehyde:NADP+ oxidoreductase (phosphorylating) (EC 1.2.1.11), encoded by NZ_AP017367_1_4142046_4141057.

cremeomycin biosynthesis
- ATP + L-Aspartate <=> ADP + 4-Phospho-L-aspartate in the cytosol. ATP:L-aspartate 4-phosphotransferase (EC 2.7.2.4), no gene assigned.
- Phosphate + NADP + L-Aspartate4-semialdehyde <=> H+ + NADPH + 4-Phospho-L-aspartate in the cytosol. L-Aspartate-4-semialdehyde:NADP+ oxidoreductase (phosphorylating) (EC 1.2.1.11), encoded by NZ_AP017367_1_4142046_4141057.

PWY-6559-2
- ATP + L-Aspartate <=> ADP + 4-Phospho-L-aspartate in the cytosol. ATP:L-aspartate 4-phosphotransferase (EC 2.7.2.4), no gene assigned.
- Phosphate + NADP + L-Aspartate4-semialdehyde <=> H+ + NADPH + 4-Phospho-L-aspartate in the cytosol. L-Aspartate-4-semialdehyde:NADP+ oxidoreductase (phosphorylating) (EC 1.2.1.11), encoded by NZ_AP017367_1_4142046_4141057.

PWY-8419
- L-Aspartate => NH3 + Fumarate in the cytosol. L-Aspartate ammonia-lyase (EC 4.3.1.1), encoded by NZ_AP017367_1_2391828_2390440.

glutathione-mediated detoxification I
- H2O + GSH => L-Glutamate + Cys-Gly in the cytosol. glutathione gamma-glutamylaminopeptidase (EC 3.4.19.13), encoded by NZ_AP017367_1_800873_799293.
- H2O + L-Cysteine => H+ + Pyruvate + NH3 + H2S in the cytosol. L-Cysteine hydrogen-sulfide-lyase (deaminating; pyruvate-forming) (EC 4.4.1.1, 4.4.1.28), encoded by NZ_AP017367_1_1041820_1042749.

glutathione-mediated detoxification II
- H2O + GSH => L-Glutamate + Cys-Gly in the cytosol. glutathione gamma-glutamylaminopeptidase (EC 3.4.19.13), encoded by NZ_AP017367_1_800873_799293.
- H2O + L-Cysteine => H+ + Pyruvate + NH3 + H2S in the cytosol. L-Cysteine hydrogen-sulfide-lyase (deaminating; pyruvate-forming) (EC 4.4.1.1, 4.4.1.28), encoded by NZ_AP017367_1_1041820_1042749.

4-hydroxy-2-nonenal detoxification
- H2O + GSH => L-Glutamate + Cys-Gly in the cytosol. glutathione gamma-glutamylaminopeptidase (EC 3.4.19.13), encoded by NZ_AP017367_1_800873_799293.

glutathione degradation (DUG pathway-yeast)
- H2O + GSH => L-Glutamate + Cys-Gly in the cytosol. glutathione gamma-glutamylaminopeptidase (EC 3.4.19.13), encoded by NZ_AP017367_1_800873_799293.
- H2O + Cys-Gly => Glycine + L-Cysteine in the cytosol. L-cysteinylglycine dipeptidase (EC 3.4.11.1, 3.4.1.1), encoded by NZ_AP017367_1_3427561_3429012.

felinine and 3-methyl-3-sulfanylbutan-1-ol biosynthesis
- H2O + GSH => L-Glutamate + Cys-Gly in the cytosol. glutathione gamma-glutamylaminopeptidase (EC 3.4.19.13), encoded by NZ_AP017367_1_800873_799293.
- H2O + L-Cysteine => H+ + Pyruvate + NH3 + H2S in the cytosol. L-Cysteine hydrogen-sulfide-lyase (deaminating; pyruvate-forming) (EC 4.4.1.1, 4.4.1.28), encoded by NZ_AP017367_1_1041820_1042749.

S-(6-hydroxy-4-methylhexan-4-yl)-L-cysteinylglycine biosynthesis
- H2O + GSH => L-Glutamate + Cys-Gly in the cytosol. glutathione gamma-glutamylaminopeptidase (EC 3.4.19.13), encoded by NZ_AP017367_1_800873_799293.

indole glucosinolate activation (intact plant cell)
- H2O + GSH => L-Glutamate + Cys-Gly in the cytosol. glutathione gamma-glutamylaminopeptidase (EC 3.4.19.13), encoded by NZ_AP017367_1_800873_799293.

glutathione biosynthesis
- ATP + L-Glutamate + L-Cysteine => Phosphate + H+ + ADP + gamma-Glutamylcysteine in the cytosol. L-Glutamate:L-cysteine gamma-ligase (ADP-forming) (EC 6.3.2.2), encoded by NZ_AP017367_1_1462575_1463756.
- ATP + Glycine + gamma-Glutamylcysteine => Phosphate + H+ + ADP + GSH in the cytosol. gamma-L-Glutamyl-L-cysteine:glycine ligase (ADP-forming) (EC 6.3.2.3), encoded by NZ_AP017367_1_1599432_1600373.

ophthalmate biosynthesis
- ATP + L-Glutamate + L-Cysteine => Phosphate + H+ + ADP + gamma-Glutamylcysteine in the cytosol. L-Glutamate:L-cysteine gamma-ligase (ADP-forming) (EC 6.3.2.2), encoded by NZ_AP017367_1_1462575_1463756.
- ATP + Glycine + gamma-Glutamylcysteine => Phosphate + H+ + ADP + GSH in the cytosol. gamma-L-Glutamyl-L-cysteine:glycine ligase (ADP-forming) (EC 6.3.2.3), encoded by NZ_AP017367_1_1599432_1600373.

cyanide detoxification II
- H2O + Formamide => NH3 + Formate in the cytosol. Formamide amidohydrolase (EC 3.5.1.49), encoded by NZ_AP017367_1_1108203_1109396.

dissimilatory sulfate reduction I (to hydrogen sufide))
- ATP + Sulfate <=> PPi + APS in the cytosol. ATP:sulfate adenylyltransferase (EC 2.7.7.4), encoded by NZ_AP017367_1_2486710_2485592.
- ATP + Selenate => PPi + H+ + Adenylylselenate in the cytosol. ATP:selenate adenylyltransferase (EC 2.7.7.4), encoded by NZ_AP017367_1_2486710_2485592.

sulfite oxidation III
- ATP + Sulfate <=> PPi + APS in the cytosol. ATP:sulfate adenylyltransferase (EC 2.7.7.4), encoded by NZ_AP017367_1_2486710_2485592.
- ATP + Selenate => PPi + H+ + Adenylylselenate in the cytosol. ATP:selenate adenylyltransferase (EC 2.7.7.4), encoded by NZ_AP017367_1_2486710_2485592.

assimilatory sulfate reduction III
- ATP + Sulfate <=> PPi + APS in the cytosol. ATP:sulfate adenylyltransferase (EC 2.7.7.4), encoded by NZ_AP017367_1_2486710_2485592.
- ATP + Selenate => PPi + H+ + Adenylylselenate in the cytosol. ATP:selenate adenylyltransferase (EC 2.7.7.4), encoded by NZ_AP017367_1_2486710_2485592.

selenate reduction
- ATP + Sulfate <=> PPi + APS in the cytosol. ATP:sulfate adenylyltransferase (EC 2.7.7.4), encoded by NZ_AP017367_1_2486710_2485592.
- ATP + Selenate => PPi + H+ + Adenylylselenate in the cytosol. ATP:selenate adenylyltransferase (EC 2.7.7.4), encoded by NZ_AP017367_1_2486710_2485592.

5,6-dimethylbenzimidazole biosynthesis I (aerobic)
- ATP + Riboflavin => H+ + ADP + FMN in the cytosol. ATP:riboflavin 5'-phosphotransferase (EC 2.7.1.26), encoded by NZ_AP017367_1_786464_785616.

roseoflavin biosynthesis
- ATP + Riboflavin => H+ + ADP + FMN in the cytosol. ATP:riboflavin 5'-phosphotransferase (EC 2.7.1.26), encoded by NZ_AP017367_1_786464_785616.

L-arginine degradation IV (arginine decarboxylase/agmatine deiminase pathway)
- H+ + L-Arginine => CO2 + Agmatine in the cytosol. L-arginine carboxy-lyase (agmatine-forming) (EC 4.1.1.19), encoded by NZ_AP017367_1_436059_437543.

arginine dependent acid resistance
- H+ + L-Arginine => CO2 + Agmatine in the cytosol. L-arginine carboxy-lyase (agmatine-forming) (EC 4.1.1.19), encoded by NZ_AP017367_1_436059_437543.

L-arginine degradation III (arginine decarboxylase/agmatinase pathway)
- H+ + L-Arginine => CO2 + Agmatine in the cytosol. L-arginine carboxy-lyase (agmatine-forming) (EC 4.1.1.19), encoded by NZ_AP017367_1_436059_437543.

putrescine biosynthesis I
- H+ + L-Arginine => CO2 + Agmatine in the cytosol. L-arginine carboxy-lyase (agmatine-forming) (EC 4.1.1.19), encoded by NZ_AP017367_1_436059_437543.

putrescine biosynthesis II
- H+ + L-Arginine => CO2 + Agmatine in the cytosol. L-arginine carboxy-lyase (agmatine-forming) (EC 4.1.1.19), encoded by NZ_AP017367_1_436059_437543.

spermidine biosynthesis III
- H+ + L-Arginine => CO2 + Agmatine in the cytosol. L-arginine carboxy-lyase (agmatine-forming) (EC 4.1.1.19), encoded by NZ_AP017367_1_436059_437543.

D-cycloserine biosynthesis
- Acetyl-CoA + L-Serine => CoA + O-Acetyl-L-serine in the cytosol. acetyl-CoA:L-serine O-acetyltransferase (EC 2.3.1.30), encoded by NZ_AP017367_1_2873318_2872671 or NZ_AP017367_1_5257556_5258188.

L-cysteine biosynthesis VII (from S-sulfo-L-cysteine)
- Acetyl-CoA + L-Serine => CoA + O-Acetyl-L-serine in the cytosol. acetyl-CoA:L-serine O-acetyltransferase (EC 2.3.1.30), encoded by NZ_AP017367_1_2873318_2872671 or NZ_AP017367_1_5257556_5258188.

N-3-oxalyl-L-2,3-diaminopropanoate biosynthesis
- Acetyl-CoA + L-Serine => CoA + O-Acetyl-L-serine in the cytosol. acetyl-CoA:L-serine O-acetyltransferase (EC 2.3.1.30), encoded by NZ_AP017367_1_2873318_2872671 or NZ_AP017367_1_5257556_5258188.
- Oxalyl-CoA + L-2,3-Diaminopropionate => H+ + CoA + N3-Oxalyl-L-2,3-diaminopropanoate in the cytosol. Oxalyl-CoA:L-2,3-diaminopropanoate N3-oxalyltransferase (EC 2.3.1.58), encoded by NZ_AP017367_1_1041820_1042749.

vancomycin resistance II
- L-Serine <=> D-Serine in the cytosol. serine racemase (EC 5.1.1.10, 5.1.1.18), no gene assigned.
- H2O + Ala-Ala => 2 D-Alanine in the cytosol. D-Ala-D-Ala dipeptidase (EC 3.4.13.22), encoded by NZ_AP017367_1_5121450_5120743.

PWY-8140
- L-Serine <=> D-Serine in the cytosol. serine racemase (EC 5.1.1.10, 5.1.1.18), no gene assigned.

formaldehyde oxidation IV (thiol-independent)
- H2O + NAD + Formaldehyde => 2 H+ + NADH + Formate in the cytosol. Formaldehyde:NAD+ oxidoreductase (EC 1.2.1.46), encoded by NZ_AP017367_1_3377051_3378466 or NZ_AP017367_1_834829_833447.

thiamine salvage I
- H+ + ATP + Thiamine phosphate => TPP + ADP in the cytosol. ATP:thiamin-phosphate phosphotransferase (EC 2.7.4.16), encoded by NZ_AP017367_1_2133091_2134083.

S-methyl-L-methionine cycle
- L-Methionine + S-Adenosyl-L-methionine <=> S-Adenosyl-homocysteine + S-Methyl-L-methionine in the cytosol. S-Adenosyl-L-methionine:L-methionine S-methyltransferase (EC 2.1.1.12), encoded by NZ_AP017367_1_3668919_3670097.
- S-Adenosyl-L-methionine + Selenomethionine => S-Adenosyl-homocysteine + Se-Methylselenomethionine in the cytosol. S-Adenosyl-L-methionine:L-methionine S-methyltransferase (EC 2.1.1.12), encoded by NZ_AP017367_1_3668919_3670097.

seleno-amino acid detoxification and volatilization I
- L-Methionine + S-Adenosyl-L-methionine <=> S-Adenosyl-homocysteine + S-Methyl-L-methionine in the cytosol. S-Adenosyl-L-methionine:L-methionine S-methyltransferase (EC 2.1.1.12), encoded by NZ_AP017367_1_3668919_3670097.
- S-Adenosyl-L-methionine + Selenomethionine => S-Adenosyl-homocysteine + Se-Methylselenomethionine in the cytosol. S-Adenosyl-L-methionine:L-methionine S-methyltransferase (EC 2.1.1.12), encoded by NZ_AP017367_1_3668919_3670097.

seleno-amino acid detoxification and volatilization II
- L-Methionine + S-Adenosyl-L-methionine <=> S-Adenosyl-homocysteine + S-Methyl-L-methionine in the cytosol. S-Adenosyl-L-methionine:L-methionine S-methyltransferase (EC 2.1.1.12), encoded by NZ_AP017367_1_3668919_3670097.
- S-Adenosyl-L-methionine + Selenomethionine => S-Adenosyl-homocysteine + Se-Methylselenomethionine in the cytosol. S-Adenosyl-L-methionine:L-methionine S-methyltransferase (EC 2.1.1.12), encoded by NZ_AP017367_1_3668919_3670097.

L-arginine degradation VII (arginase 3 pathway)
- Ornithine => NH3 + L-Proline in the cytosol. L-ornithine ammonia-lyase (cyclizing; L-proline-forming) (EC 4.3.1.12), encoded by NZ_AP017367_1_4338980_4341103.

L-ornithine degradation I (L-proline biosynthesis)
- Ornithine => NH3 + L-Proline in the cytosol. L-ornithine ammonia-lyase (cyclizing; L-proline-forming) (EC 4.3.1.12), encoded by NZ_AP017367_1_4338980_4341103.

L-proline biosynthesis II (from arginine)
- Ornithine => NH3 + L-Proline in the cytosol. L-ornithine ammonia-lyase (cyclizing; L-proline-forming) (EC 4.3.1.12), encoded by NZ_AP017367_1_4338980_4341103.

L-tryptophan degradation VIII (to tryptophol)
- 2-Oxoglutarate + L-Tryptophan <=> L-Glutamate + Indolepyruvate in the cytosol. L-Tryptophan:2-oxoglutarate aminotransferase (EC 2.6.1.1, 2.6.1.57, 2.6.1.27), encoded by NZ_AP017367_1_1030362_1029211.
- 2-Oxoglutarate + 5-Hydroxy-L-tryptophan <=> L-Glutamate + 5-Hydroxyindolepyruvate in the cytosol. 5-Hydroxy-L-tryptophan:2-oxoglutarate aminotransferase (EC 2.6.1.1, 2.6.1.57, 2.6.1.27), encoded by NZ_AP017367_1_1030362_1029211.

L-tyrosine degradation II
- 2-Oxoglutarate + L-Tryptophan <=> L-Glutamate + Indolepyruvate in the cytosol. L-Tryptophan:2-oxoglutarate aminotransferase (EC 2.6.1.1, 2.6.1.57, 2.6.1.27), encoded by NZ_AP017367_1_1030362_1029211.
- 2-Oxoglutarate + 5-Hydroxy-L-tryptophan <=> L-Glutamate + 5-Hydroxyindolepyruvate in the cytosol. 5-Hydroxy-L-tryptophan:2-oxoglutarate aminotransferase (EC 2.6.1.1, 2.6.1.57, 2.6.1.27), encoded by NZ_AP017367_1_1030362_1029211.

4-hydroxyphenylpyruvate biosynthesis
- 2-Oxoglutarate + L-Tryptophan <=> L-Glutamate + Indolepyruvate in the cytosol. L-Tryptophan:2-oxoglutarate aminotransferase (EC 2.6.1.1, 2.6.1.57, 2.6.1.27), encoded by NZ_AP017367_1_1030362_1029211.
- 2-Oxoglutarate + 5-Hydroxy-L-tryptophan <=> L-Glutamate + 5-Hydroxyindolepyruvate in the cytosol. 5-Hydroxy-L-tryptophan:2-oxoglutarate aminotransferase (EC 2.6.1.1, 2.6.1.57, 2.6.1.27), encoded by NZ_AP017367_1_1030362_1029211.

L-tyrosine degradation IV (to 4-methylphenol)
- 2-Oxoglutarate + L-Tryptophan <=> L-Glutamate + Indolepyruvate in the cytosol. L-Tryptophan:2-oxoglutarate aminotransferase (EC 2.6.1.1, 2.6.1.57, 2.6.1.27), encoded by NZ_AP017367_1_1030362_1029211.
- 2-Oxoglutarate + 5-Hydroxy-L-tryptophan <=> L-Glutamate + 5-Hydroxyindolepyruvate in the cytosol. 5-Hydroxy-L-tryptophan:2-oxoglutarate aminotransferase (EC 2.6.1.1, 2.6.1.57, 2.6.1.27), encoded by NZ_AP017367_1_1030362_1029211.

atromentin biosynthesis
- 2-Oxoglutarate + L-Tryptophan <=> L-Glutamate + Indolepyruvate in the cytosol. L-Tryptophan:2-oxoglutarate aminotransferase (EC 2.6.1.1, 2.6.1.57, 2.6.1.27), encoded by NZ_AP017367_1_1030362_1029211.
- 2-Oxoglutarate + 5-Hydroxy-L-tryptophan <=> L-Glutamate + 5-Hydroxyindolepyruvate in the cytosol. 5-Hydroxy-L-tryptophan:2-oxoglutarate aminotransferase (EC 2.6.1.1, 2.6.1.57, 2.6.1.27), encoded by NZ_AP017367_1_1030362_1029211.

indole-3-acetate biosynthesis VI (bacteria)
- 2-Oxoglutarate + L-Tryptophan <=> L-Glutamate + Indolepyruvate in the cytosol. L-Tryptophan:2-oxoglutarate aminotransferase (EC 2.6.1.1, 2.6.1.57, 2.6.1.27), encoded by NZ_AP017367_1_1030362_1029211.
- 2-Oxoglutarate + 5-Hydroxy-L-tryptophan <=> L-Glutamate + 5-Hydroxyindolepyruvate in the cytosol. 5-Hydroxy-L-tryptophan:2-oxoglutarate aminotransferase (EC 2.6.1.1, 2.6.1.57, 2.6.1.27), encoded by NZ_AP017367_1_1030362_1029211.

L-histidine degradation V
- 2-Oxoglutarate + L-Phenylalanine <=> L-Glutamate + Phenylpyruvate in the cytosol. L-Phenylalanine:2-oxoglutarate aminotransferase (EC 2.6.1.1, 2.6.1.57, 2.6.1.27), encoded by NZ_AP017367_1_1030362_1029211 or NZ_AP017367_1_4654066_4652891 or NZ_AP017367_1_504158_505339.

L-homophenylalanine biosynthesis
- 2-Oxoglutarate + L-Phenylalanine <=> L-Glutamate + Phenylpyruvate in the cytosol. L-Phenylalanine:2-oxoglutarate aminotransferase (EC 2.6.1.1, 2.6.1.57, 2.6.1.27), encoded by NZ_AP017367_1_1030362_1029211 or NZ_AP017367_1_4654066_4652891 or NZ_AP017367_1_504158_505339.

staphyloxanthin biosynthesis
- 2 Farnesyldiphosphate => PPi + H+ + Presqualene diphosphate in the cytosol. Farnesyl-diphosphate:farnesyl-diphosphate farnesyltransferase (EC 2.5.1.21), encoded by NZ_AP017367_1_635237_634314.

4,4'-diapolycopenedioate biosynthesis
- 2 Farnesyldiphosphate => PPi + H+ + Presqualene diphosphate in the cytosol. Farnesyl-diphosphate:farnesyl-diphosphate farnesyltransferase (EC 2.5.1.21), encoded by NZ_AP017367_1_635237_634314.

vancomycin resistance I
- NAD + D-Lactate <=> H+ + Pyruvate + NADH in the cytosol. (R)-Lactate:NAD+ oxidoreductase (EC 1.1.1.28), encoded by NZ_AP017367_1_1504691_1503699.
- H2O + Ala-Ala => 2 D-Alanine in the cytosol. D-Ala-D-Ala dipeptidase (EC 3.4.13.22), encoded by NZ_AP017367_1_5121450_5120743.

PWY-8274
- NAD + D-Lactate <=> H+ + Pyruvate + NADH in the cytosol. (R)-Lactate:NAD+ oxidoreductase (EC 1.1.1.28), encoded by NZ_AP017367_1_1504691_1503699.

1,2-dichloroethane degradation
- H2O + NADP + Acetaldehyde => 2 H+ + NADPH + Acetate in the cytosol. Acetaldehyde:NADP+ oxidoreductase (EC 1.2.1.5), encoded by NZ_AP017367_1_1610147_1608759 or NZ_AP017367_1_3377051_3378466 or NZ_AP017367_1_3406301_3404772 or NZ_AP017367_1_834829_833447.
- H2O + NADP + 6-Oxohexanoate <=> 2 H+ + NADPH + Adipate in the cytosol. 6-Oxohexanoate:NADP oxidoreductase (EC 1.2.1.4), encoded by NZ_AP017367_1_1610147_1608759 or NZ_AP017367_1_3377045_3378466 or NZ_AP017367_1_834856_833459.

4-aminobutanoate degradation IV
- H2O + NAD + 4-Oxobutanoate => 2 H+ + NADH + Succinate in the cytosol. Succinate-semialdehyde:NAD+ oxidoreductase (EC 1.2.1.16), encoded by NZ_AP017367_1_1610147_1608759 or NZ_AP017367_1_3377036_3378457 or NZ_AP017367_1_834829_833447.

4-aminobutanoate degradation I
- H2O + NAD + 4-Oxobutanoate => 2 H+ + NADH + Succinate in the cytosol. Succinate-semialdehyde:NAD+ oxidoreductase (EC 1.2.1.16), encoded by NZ_AP017367_1_1610147_1608759 or NZ_AP017367_1_3377036_3378457 or NZ_AP017367_1_834829_833447.

N-methylpyrrolidone degradation
- H2O + NAD + 4-Oxobutanoate => 2 H+ + NADH + Succinate in the cytosol. Succinate-semialdehyde:NAD+ oxidoreductase (EC 1.2.1.16), encoded by NZ_AP017367_1_1610147_1608759 or NZ_AP017367_1_3377036_3378457 or NZ_AP017367_1_834829_833447.

4-hydroxyphenylacetate degradation
- H2O + NADP + 4-Oxobutanoate => 2 H+ + NADPH + Succinate in the cytosol. Succinate-semialdehyde:NADP+ oxidoreductase (EC 1.2.1.16), encoded by NZ_AP017367_1_1610147_1608759 or NZ_AP017367_1_3377048_3378463 or NZ_AP017367_1_3406301_3404772 or NZ_AP017367_1_834829_833447.
- H2O + NAD + 5-Carboxymethyl-2-hydroxymuconic semialdehyde <=> 2 H+ + NADH + 5-Carboxymethyl-2-hydroxymuconate in the cytosol. 5-carboxymethyl-2-hydroxymuconic-semialdehyde:NAD+ oxidoreductase (EC 1.2.1.60), encoded by NZ_AP017367_1_1610147_1608759 or NZ_AP017367_1_3377048_3378463 or NZ_AP017367_1_3406301_3404772 or NZ_AP017367_1_834910_833456.

nicotine degradation I (pyridine pathway)
- H2O + NADP + 4-Oxobutanoate => 2 H+ + NADPH + Succinate in the cytosol. Succinate-semialdehyde:NADP+ oxidoreductase (EC 1.2.1.16), encoded by NZ_AP017367_1_1610147_1608759 or NZ_AP017367_1_3377048_3378463 or NZ_AP017367_1_3406301_3404772 or NZ_AP017367_1_834829_833447.

4-aminobutanoate degradation II
- H2O + NADP + 4-Oxobutanoate => 2 H+ + NADPH + Succinate in the cytosol. Succinate-semialdehyde:NADP+ oxidoreductase (EC 1.2.1.16), encoded by NZ_AP017367_1_1610147_1608759 or NZ_AP017367_1_3377048_3378463 or NZ_AP017367_1_3406301_3404772 or NZ_AP017367_1_834829_833447.

nicotine degradation II (pyrrolidine pathway)
- H2O + NADP + 4-Oxobutanoate => 2 H+ + NADPH + Succinate in the cytosol. Succinate-semialdehyde:NADP+ oxidoreductase (EC 1.2.1.16), encoded by NZ_AP017367_1_1610147_1608759 or NZ_AP017367_1_3377048_3378463 or NZ_AP017367_1_3406301_3404772 or NZ_AP017367_1_834829_833447.

methanofuran biosynthesis
- H+ + L-Tyrosine => CO2 + Tyramine in the cytosol. L-tyrosine carboxy-lyase (tyramine-forming) (EC 4.1.1.28, 4.1.1.25), no gene assigned.
- H+ + L-Dopa => CO2 + Dopamine in the cytosol. 3,4-Dihydroxy-L-phenylalanine carboxy-lyase (EC 4.1.1.28, 4.1.1.25), no gene assigned.

betaxanthin biosynthesis (via dopamine)
- H+ + L-Tyrosine => CO2 + Tyramine in the cytosol. L-tyrosine carboxy-lyase (tyramine-forming) (EC 4.1.1.28, 4.1.1.25), no gene assigned.
- H+ + L-Dopa => CO2 + Dopamine in the cytosol. 3,4-Dihydroxy-L-phenylalanine carboxy-lyase (EC 4.1.1.28, 4.1.1.25), no gene assigned.

betaxanthin biosynthesis
- H+ + L-Tyrosine => CO2 + Tyramine in the cytosol. L-tyrosine carboxy-lyase (tyramine-forming) (EC 4.1.1.28, 4.1.1.25), no gene assigned.
- H+ + L-Dopa => CO2 + Dopamine in the cytosol. 3,4-Dihydroxy-L-phenylalanine carboxy-lyase (EC 4.1.1.28, 4.1.1.25), no gene assigned.

catecholamine biosynthesis
- H+ + L-Tyrosine => CO2 + Tyramine in the cytosol. L-tyrosine carboxy-lyase (tyramine-forming) (EC 4.1.1.28, 4.1.1.25), no gene assigned.
- H+ + L-Dopa => CO2 + Dopamine in the cytosol. 3,4-Dihydroxy-L-phenylalanine carboxy-lyase (EC 4.1.1.28, 4.1.1.25), no gene assigned.

octopamine biosynthesis
- H+ + L-Tyrosine => CO2 + Tyramine in the cytosol. L-tyrosine carboxy-lyase (tyramine-forming) (EC 4.1.1.28, 4.1.1.25), no gene assigned.
- H+ + L-Dopa => CO2 + Dopamine in the cytosol. 3,4-Dihydroxy-L-phenylalanine carboxy-lyase (EC 4.1.1.28, 4.1.1.25), no gene assigned.

Amaryllidacea alkaloids biosynthesis
- H+ + L-Tyrosine => CO2 + Tyramine in the cytosol. L-tyrosine carboxy-lyase (tyramine-forming) (EC 4.1.1.28, 4.1.1.25), no gene assigned.
- H+ + L-Dopa => CO2 + Dopamine in the cytosol. 3,4-Dihydroxy-L-phenylalanine carboxy-lyase (EC 4.1.1.28, 4.1.1.25), no gene assigned.

L-dopa degradation II (bacterial)
- H+ + L-Tyrosine => CO2 + Tyramine in the cytosol. L-tyrosine carboxy-lyase (tyramine-forming) (EC 4.1.1.28, 4.1.1.25), no gene assigned.
- H+ + L-Dopa => CO2 + Dopamine in the cytosol. 3,4-Dihydroxy-L-phenylalanine carboxy-lyase (EC 4.1.1.28, 4.1.1.25), no gene assigned.

jadomycin biosynthesis
- ATP + H2CO3 + Acetyl-CoA => Phosphate + H+ + ADP + Malonyl-CoA in the cytosol. Acetyl-CoA:carbon-dioxide ligase (ADP-forming) (EC 6.4.1.2), encoded by NZ_AP017367_1_1452837_1451884 and NZ_AP017367_1_3870045_3870905.

glycine biosynthesis IV
- L-Threonine => Acetaldehyde + Glycine in the cytosol. L-threonine acetaldehyde-lyase (glycine-forming) (EC 4.1.2.48, 4.1.2.5), encoded by NZ_AP017367_1_3758335_3759345.
- L-Allothreonine <=> Acetaldehyde + Glycine in the cytosol. L-Allothreonine acetaldehyde-lyase (EC 4.1.2.48, 4.1.2.5), encoded by NZ_AP017367_1_3758335_3759345.

chitin degradation I (archaea)
- H2O + D-Glucosamine phosphate => NH3 + D-fructose-6-phosphate in the cytosol. D-glucosamine-6-phosphate aminohydrolase (ketol isomerizing) (EC 3.5.99.6, 5.3.1.10), encoded by NZ_AP017367_1_431364_432134.
- H2O + D-Glucosamine phosphate => NH3 + 6-O-phosphonato-beta-D-fructofuranose in the cytosol. D-glucosamine-6-phosphate aminohydrolase (ketol isomerizing) (EC 3.5.99.6, 5.3.1.10), encoded by NZ_AP017367_1_431364_432134.

urea degradation I
- ATP + Urea + H2CO3 => Phosphate + H+ + ADP + Allophanate in the cytosol. Urea:carbon-dioxide ligase (ADP-forming) (EC 6.3.4.6, 3.5.1.45), encoded by NZ_AP017367_1_739502_742768.
- H2O + CO2 + ATP + Urea => Phosphate + 2 H+ + ADP + Allophanate in the cytosol. Urea carboxylase (EC 6.3.4.6, 3.5.1.45), encoded by NZ_AP017367_1_739502_742768.

L-cysteine biosynthesis III (from L-homocysteine)
- H2O + L-Cysteine => H+ + Pyruvate + NH3 + H2S in the cytosol. L-Cysteine hydrogen-sulfide-lyase (deaminating; pyruvate-forming) (EC 4.4.1.1, 4.4.1.28), encoded by NZ_AP017367_1_1041820_1042749.

L-cysteine degradation II
- H2O + L-Cysteine => H+ + Pyruvate + NH3 + H2S in the cytosol. L-Cysteine hydrogen-sulfide-lyase (deaminating; pyruvate-forming) (EC 4.4.1.1, 4.4.1.28), encoded by NZ_AP017367_1_1041820_1042749.

glucosinolate biosynthesis from homomethionine
- H2O + L-Cysteine => H+ + Pyruvate + NH3 + H2S in the cytosol. L-Cysteine hydrogen-sulfide-lyase (deaminating; pyruvate-forming) (EC 4.4.1.1, 4.4.1.28), encoded by NZ_AP017367_1_1041820_1042749.

glucosinolate biosynthesis from phenylalanine
- H2O + L-Cysteine => H+ + Pyruvate + NH3 + H2S in the cytosol. L-Cysteine hydrogen-sulfide-lyase (deaminating; pyruvate-forming) (EC 4.4.1.1, 4.4.1.28), encoded by NZ_AP017367_1_1041820_1042749.

glucosinolate biosynthesis from tryptophan
- H2O + L-Cysteine => H+ + Pyruvate + NH3 + H2S in the cytosol. L-Cysteine hydrogen-sulfide-lyase (deaminating; pyruvate-forming) (EC 4.4.1.1, 4.4.1.28), encoded by NZ_AP017367_1_1041820_1042749.

hydrogen sulfide biosynthesis II (mammalian)
- H2O + L-Cysteine => H+ + Pyruvate + NH3 + H2S in the cytosol. L-Cysteine hydrogen-sulfide-lyase (deaminating; pyruvate-forming) (EC 4.4.1.1, 4.4.1.28), encoded by NZ_AP017367_1_1041820_1042749.

glucosinolate biosynthesis from tyrosine
- H2O + L-Cysteine => H+ + Pyruvate + NH3 + H2S in the cytosol. L-Cysteine hydrogen-sulfide-lyase (deaminating; pyruvate-forming) (EC 4.4.1.1, 4.4.1.28), encoded by NZ_AP017367_1_1041820_1042749.

homocysteine and cysteine interconversion
- H2O + L-Cysteine => H+ + Pyruvate + NH3 + H2S in the cytosol. L-Cysteine hydrogen-sulfide-lyase (deaminating; pyruvate-forming) (EC 4.4.1.1, 4.4.1.28), encoded by NZ_AP017367_1_1041820_1042749.

S-(6-hydroxy-4-methylhexan-4-yl)-L-cysteinylglycine degradation
- H2O + L-Cysteine => H+ + Pyruvate + NH3 + H2S in the cytosol. L-Cysteine hydrogen-sulfide-lyase (deaminating; pyruvate-forming) (EC 4.4.1.1, 4.4.1.28), encoded by NZ_AP017367_1_1041820_1042749.

glucosinolate biosynthesis from dihomomethionine
- H2O + L-Cysteine => H+ + Pyruvate + NH3 + H2S in the cytosol. L-Cysteine hydrogen-sulfide-lyase (deaminating; pyruvate-forming) (EC 4.4.1.1, 4.4.1.28), encoded by NZ_AP017367_1_1041820_1042749.

glucosinolate biosynthesis from trihomomethionine
- H2O + L-Cysteine => H+ + Pyruvate + NH3 + H2S in the cytosol. L-Cysteine hydrogen-sulfide-lyase (deaminating; pyruvate-forming) (EC 4.4.1.1, 4.4.1.28), encoded by NZ_AP017367_1_1041820_1042749.

glucosinolate biosynthesis from tetrahomomethionine
- H2O + L-Cysteine => H+ + Pyruvate + NH3 + H2S in the cytosol. L-Cysteine hydrogen-sulfide-lyase (deaminating; pyruvate-forming) (EC 4.4.1.1, 4.4.1.28), encoded by NZ_AP017367_1_1041820_1042749.

glucosinolate biosynthesis from pentahomomethionine
- H2O + L-Cysteine => H+ + Pyruvate + NH3 + H2S in the cytosol. L-Cysteine hydrogen-sulfide-lyase (deaminating; pyruvate-forming) (EC 4.4.1.1, 4.4.1.28), encoded by NZ_AP017367_1_1041820_1042749.

glucosinolate biosynthesis from hexahomomethionine
- H2O + L-Cysteine => H+ + Pyruvate + NH3 + H2S in the cytosol. L-Cysteine hydrogen-sulfide-lyase (deaminating; pyruvate-forming) (EC 4.4.1.1, 4.4.1.28), encoded by NZ_AP017367_1_1041820_1042749.

nitrate reduction II (assimilatory)
- H+ + NADH + Nitrate => H2O + NAD + Nitrite in the cytosol. nitrite:NAD+ oxidoreductase (EC 1.7.1.1, 1.6.6.1), encoded by NZ_AP017367_1_2849565_2850506 and NZ_AP017367_1_4686479_4688572.
- 8 H+ + Nitrite + 6 Reducedferredoxin => 2 H2O + NH3 + 6 Oxidizedferredoxin in the cytosol. Ammonia:ferredoxin oxidoreductase (EC 1.7.7.1), encoded by NZ_AP017367_1_4679309_4680832.

glycerol-3-phosphate shuttle
- H+ + NADH + Glycerone-phosphate => NAD + Glycerol-3-phosphate in the cytosol. sn-Glycerol-3-phosphate:NAD+ 2-oxidoreductase (EC 1.1.1.8), encoded by NZ_AP017367_1_2100288_2101181.

alginate biosynthesis I (algal)
- H2O + 2 NAD + GDP-mannose <=> 3 H+ + 2 NADH + GDP-D-mannuronate in the cytosol. GDP-D-mannose:NAD+ 6-oxidoreductase (EC 1.1.1.132), encoded by NZ_AP017367_1_3296351_3294978.

alginate biosynthesis II (bacterial)
- H2O + 2 NAD + GDP-mannose <=> 3 H+ + 2 NADH + GDP-D-mannuronate in the cytosol. GDP-D-mannose:NAD+ 6-oxidoreductase (EC 1.1.1.132), encoded by NZ_AP017367_1_3296351_3294978.

GDP-D-rhamnose biosynthesis
- GDP-mannose => H2O + GDP-4-dehydro-D-rhamnose in the cytosol. GDP-mannose 4,6-hydro-lyase (GDP-4-dehydro-6-deoxy-D-mannose-forming) (EC 4.2.1.47), encoded by NZ_AP017367_1_1519522_1520499 or NZ_AP017367_1_1708304_1709281 or NZ_AP017367_1_235786_234854.

GDP-N-formyl-alpha-D-perosamine biosynthesis
- GDP-mannose => H2O + GDP-4-dehydro-D-rhamnose in the cytosol. GDP-mannose 4,6-hydro-lyase (GDP-4-dehydro-6-deoxy-D-mannose-forming) (EC 4.2.1.47), encoded by NZ_AP017367_1_1519522_1520499 or NZ_AP017367_1_1708304_1709281 or NZ_AP017367_1_235786_234854.

GDP-6-deoxy-D-talose biosynthesis
- GDP-mannose => H2O + GDP-4-dehydro-D-rhamnose in the cytosol. GDP-mannose 4,6-hydro-lyase (GDP-4-dehydro-6-deoxy-D-mannose-forming) (EC 4.2.1.47), encoded by NZ_AP017367_1_1519522_1520499 or NZ_AP017367_1_1708304_1709281 or NZ_AP017367_1_235786_234854.

GDP-D-perosamine biosynthesis
- GDP-mannose => H2O + GDP-4-dehydro-D-rhamnose in the cytosol. GDP-mannose 4,6-hydro-lyase (GDP-4-dehydro-6-deoxy-D-mannose-forming) (EC 4.2.1.47), encoded by NZ_AP017367_1_1519522_1520499 or NZ_AP017367_1_1708304_1709281 or NZ_AP017367_1_235786_234854.

GDP-L-colitose biosynthesis
- GDP-mannose => H2O + GDP-4-dehydro-D-rhamnose in the cytosol. GDP-mannose 4,6-hydro-lyase (GDP-4-dehydro-6-deoxy-D-mannose-forming) (EC 4.2.1.47), encoded by NZ_AP017367_1_1519522_1520499 or NZ_AP017367_1_1708304_1709281 or NZ_AP017367_1_235786_234854.

GDP-mycosamine biosynthesis
- GDP-mannose => H2O + GDP-4-dehydro-D-rhamnose in the cytosol. GDP-mannose 4,6-hydro-lyase (GDP-4-dehydro-6-deoxy-D-mannose-forming) (EC 4.2.1.47), encoded by NZ_AP017367_1_1519522_1520499 or NZ_AP017367_1_1708304_1709281 or NZ_AP017367_1_235786_234854.

PWY-8225
- GDP-mannose => H2O + GDP-4-dehydro-D-rhamnose in the cytosol. GDP-mannose 4,6-hydro-lyase (GDP-4-dehydro-6-deoxy-D-mannose-forming) (EC 4.2.1.47), encoded by NZ_AP017367_1_1519522_1520499 or NZ_AP017367_1_1708304_1709281 or NZ_AP017367_1_235786_234854.

homoglutathione biosynthesis
- ATP + L-Glutamate + L-Cysteine => Phosphate + H+ + ADP + gamma-Glutamylcysteine in the cytosol. L-Glutamate:L-cysteine gamma-ligase (ADP-forming) (EC 6.3.2.2), encoded by NZ_AP017367_1_1462575_1463756.

ergothioneine biosynthesis I (bacteria)
- ATP + L-Glutamate + L-Cysteine => Phosphate + H+ + ADP + gamma-Glutamylcysteine in the cytosol. L-Glutamate:L-cysteine gamma-ligase (ADP-forming) (EC 6.3.2.2), encoded by NZ_AP017367_1_1462575_1463756.

L-cysteine degradation III
- 2-Oxoglutarate + L-Cysteine <=> L-Glutamate + Mercaptopyruvate in the cytosol. L-Cysteine:2-oxoglutarate aminotransferase (EC 2.6.1.1), encoded by NZ_AP017367_1_1030362_1029211 or NZ_AP017367_1_2435402_2436535.

L-cysteine biosynthesis VIII (Thermococcus kodakarensis)
- O-Acetyl-L-serine + H2S => Acetate + L-Cysteine in the cytosol. O3-acetyl-L-serine:hydrogen-sulfide 2-amino-2-carboxyethyltransferase (EC 2.5.1.47), encoded by NZ_AP017367_1_1041820_1042749.

L-cysteine biosynthesis IX (Trichomonas vaginalis)
- O-Acetyl-L-serine + H2S => Acetate + L-Cysteine in the cytosol. O3-acetyl-L-serine:hydrogen-sulfide 2-amino-2-carboxyethyltransferase (EC 2.5.1.47), encoded by NZ_AP017367_1_1041820_1042749.
- 3-Phosphoglycerate + NAD <=> H+ + NADH + 3-Phosphonooxypyruvate in the cytosol. 3-Phospho-D-glycerate:NAD+ 2-oxidoreductase (EC 1.1.1.95), encoded by NZ_AP017367_1_3996775_3995195.